Pathway: Dioxin degradation - Azoarcus sp. CIB
KEGG pathway azi00621
Organism: Azoarcus sp. CIB (Prokaryotes > Bacteria > Betaproteobacteria > Azoarcus)
Derived from the reference map by orthology, which does not show that the pathway is active here.
Class: Metabolism > Xenobiotics biodegradation and metabolism

Biphenyl degradation, biphenyl => 2-oxopent-4-enoate + benzoate (module M00543, partly present):
(1) Biphenyl => cis-2,3-Dihydro-2,3-dihydroxybiphenyl. Biphenyl + Oxygen + NADH + H+ <=> cis-2,3-Dihydro-2,3-dihydroxybiphenyl + NAD+ (R05263, EC 1.14.12.18). Catalysed by biphenyl 2,3-dioxygenase ferredoxin component: AzCIB_4415. Alternatively: Biphenyl + Oxygen + NADPH + H+ <=> cis-2,3-Dihydro-2,3-dihydroxybiphenyl + NADP+ (R05264, EC 1.14.12.18). Catalysed by biphenyl 2,3-dioxygenase ferredoxin component: AzCIB_4415.
(2) cis-2,3-Dihydro-2,3-dihydroxybiphenyl => Biphenyl-2,3-diol. cis-2,3-Dihydro-2,3-dihydroxybiphenyl + NAD+ <=> Biphenyl-2,3-diol + NADH + H+ (R05239, EC 1.3.1.56). Catalysed by cis-2,3-dihydrobiphenyl-2,3-diol dehydrogenase: AzCIB_4413.
(3) Biphenyl-2,3-diol => 2-Hydroxy-6-oxo-6-phenylhexa-2,4-dienoate. Biphenyl-2,3-diol + Oxygen <=> 2-Hydroxy-6-oxo-6-phenylhexa-2,4-dienoate (R03462, EC 1.13.11.39). Catalysed by biphenyl-2,3-diol 1,2-dioxygenase: AzCIB_4412.
(4) 2-Hydroxy-6-oxo-6-phenylhexa-2,4-dienoate => 2-Hydroxy-2,4-pentadienoate + Benzoate. 2-Hydroxy-6-oxo-6-phenylhexa-2,4-dienoate + H2O <=> Benzoate + 2-Hydroxy-2,4-pentadienoate (R02606, EC 3.7.1.8). Catalysed by 2,6-dioxo-6-phenylhexa-3-enoate hydrolase: AzCIB_4408.
(5) New starting compound: 4-Chlorobiphenyl => cis-2,3-Dihydro-2,3-dihydroxy-4'-chlorobiphenyl. 4-Chlorobiphenyl + Oxygen + NADH + H+ <=> cis-2,3-Dihydro-2,3-dihydroxy-4'-chlorobiphenyl + NAD+ (R05261, EC 1.14.12.18). Catalysed by biphenyl 2,3-dioxygenase ferredoxin component: AzCIB_4415. Alternatively: 4-Chlorobiphenyl + Oxygen + NADPH + H+ <=> cis-2,3-Dihydro-2,3-dihydroxy-4'-chlorobiphenyl + NADP+ (R05262, EC 1.14.12.18). Catalysed by biphenyl 2,3-dioxygenase ferredoxin component: AzCIB_4415.
(6) cis-2,3-Dihydro-2,3-dihydroxy-4'-chlorobiphenyl => 2,3-Dihydroxy-4'-chlorobiphenyl. cis-2,3-Dihydro-2,3-dihydroxy-4'-chlorobiphenyl + NAD+ <=> 2,3-Dihydroxy-4'-chlorobiphenyl + NADH + H+ (R05241, EC 1.3.1.56). Catalysed by cis-2,3-dihydrobiphenyl-2,3-diol dehydrogenase: AzCIB_4413.
(7) 2,3-Dihydroxy-4'-chlorobiphenyl => 2-Hydroxy-6-oxo-6-(4'-chlorophenyl)-hexa-2,4-dienoate. 2,3-Dihydroxy-4'-chlorobiphenyl + Oxygen <=> 2-Hydroxy-6-oxo-6-(4'-chlorophenyl)-hexa-2,4-dienoate (R05245, EC 1.13.11.39). Catalysed by biphenyl-2,3-diol 1,2-dioxygenase: AzCIB_4412.
(8) 2-Hydroxy-6-oxo-6-(4'-chlorophenyl)-hexa-2,4-dienoate => 2-Hydroxy-2,4-pentadienoate + 4-Chlorobenzoate. 2-Hydroxy-6-oxo-6-(4'-chlorophenyl)-hexa-2,4-dienoate + H2O <=> 4-Chlorobenzoate + 2-Hydroxy-2,4-pentadienoate (R05359, EC 3.7.1.8). Catalysed by 2,6-dioxo-6-phenylhexa-3-enoate hydrolase: AzCIB_4408.

Further reactions:
2-Hydroxy-2,4-pentadienoate => 4-Hydroxy-2-oxopentanoate. 2-Hydroxy-2,4-pentadienoate + H2O <=> 4-Hydroxy-2-oxopentanoate (R02601, EC 4.2.1.80). Catalysed by 2-oxopent-4-enoate/cis-2-oxohex-4-enoate hydratase: AzCIB_1507, AzCIB_4411.
4-Hydroxy-2-oxopentanoate => Pyruvate + Acetaldehyde. Acetaldehyde + Pyruvate <=> 4-Hydroxy-2-oxopentanoate (R00750, EC 4.1.3.39). Catalysed by 4-hydroxy-2-oxovalerate/4-hydroxy-2-oxohexanoate aldolase: AzCIB_1509, AzCIB_4409.
Acetaldehyde => Acetyl-CoA. Acetaldehyde + CoA + NAD+ <=> Acetyl-CoA + NADH + H+ (R00228, EC 1.2.1.10). Catalysed by acetaldehyde/propanal dehydrogenase: AzCIB_1508, AzCIB_4410.
1,1-Dichloro-2,2-bis(4-chlorophenyl)ethylene => cis-3-[2,2-Dichloro-1-(4-chlorophenyl)vinyl]-6-chlorocyclohexa-3,5-diene-1,2-diol. 1,1-Dichloro-2,2-bis(4-chlorophenyl)ethylene + NADH + H+ + Oxygen <=> cis-3-[2,2-Dichloro-1-(4-chlorophenyl)vinyl]-6-chlorocyclohexa-3,5-diene-1,2-diol + NAD+ (R05475, EC 1.14.12.-). Catalysed by biphenyl 2,3-dioxygenase ferredoxin component: AzCIB_4415.
1,1-Dichloro-2-(dihydroxy-4'-chlorophenyl)-2-(4'-chlorophenyl)ethylene => 6-Oxo-2-hydroxy-7-(4'-chlorophenyl)-3,8,8-trichloroocta-2E,4E,7E-trienoate. 1,1-Dichloro-2-(dihydroxy-4'-chlorophenyl)-2-(4'-chlorophenyl)ethylene + Oxygen <=> 6-Oxo-2-hydroxy-7-(4'-chlorophenyl)-3,8,8-trichloroocta-2E,4E,7E-trienoate (R05256, EC 1.13.11.-). Catalysed by biphenyl-2,3-diol 1,2-dioxygenase: AzCIB_4412.
2-Hydroxymuconate <=> gamma-Oxalocrotonate (R03966, EC 5.3.2.6). Catalysed by 4-oxalocrotonate tautomerase: AzCIB_1952.
